One subsystem of Path2Models BMID000000140891, a genome-scale metabolic model of Akkermansia muciniphila (strain ATCC BAA-835): 2 reactions and 2 genes.
The model assigns no subsystems; reactions are grouped by the KEGG pathway of their KEGG reaction, so a group may be only a fragment of its pathway. Arrows are two-way because the pipeline did not curate directions.

reaction | equation | compartment | EC | gene rule | PMID
L-tyrosine:2-oxoglutarate aminotransferase | 2-oxoglutarate + L-tyrosine zwitterion ⇌ 3-(4-hydroxyphenyl)pyruvate + L-glutamate | intracellular | 2.6.1.1, 2.6.1.5, 2.6.1.57, 2.6.1.9 | Amuc_1589 or Amuc_2138 | -
L-Tyrosine:oxygen oxidoreductase (deaminating) | H(+) + H2O + dioxygen + L-tyrosine zwitterion ⇌ H(+) + NH4(+) + 3-(4-hydroxyphenyl)pyruvate + hydrogen peroxide | intracellular | 1.4.3.2 | Amuc_1589 or Amuc_2138 | -

Subsystem: Isoquinoline alkaloid biosynthesis